Nucleotides and nucleic acids in an organism or community that the file does not name
Subsystem of SRR9220259.asm1 (Gibbons-Lab/2021_microbiome_course_data), a genome-scale metabolic model of an organism or community that the file does not name. It holds 5 reactions and 5 genes.
The model file names no subsystems; reactions are grouped by the subsystem or pathway that their identifiers have in BiGG, VMH, KEGG or MetaCyc, so a group may be only a fragment of its pathway.

1. 3  nucleotidase  guanosine 3  phosphate, EC 3.1.3.6
   Guanosine 3 phosphate + H2O <-> Guanosine + Phosphate  (cytosol)
   Genes: k141_23_17

2. Deoxycytidine kinase, EC 2.7.1.145, 2.7.1.213, 2.7.1.74
   ATP + Deoxycytidine -> ADP + DCMP + H+  (cytosol)
   Genes: k141_169_24

3. Phosphoribosylformylglycinamidine synthase, EC 6.3.5.3
   ATP + N2-Formyl-N1-(5-phospho-D-ribosyl)glycinamide + L-Glutamine + H2O -> ADP + 2-(Formamido)-N1-(5-phospho-D-ribosyl)acetamidine + L-Glutamate + 2 H+ + Phosphate  (cytosol)
   Genes: k141_232_38

4. Phosphoribosylaminoimidazole synthetase, EC 6.3.3.1
   ATP + 2-(Formamido)-N1-(5-phospho-D-ribosyl)acetamidine -> ADP + 5-amino-1-(5-phospho-D-ribosyl)imidazole + H+ + Phosphate  (cytosol)
   Genes: k141_99_42

5. Uricase, EC 1.7.3.3
   2 H2O + O2 + Urate -> Allantoin + CO2 + Hydrogen peroxide  (cytosol)
   Genes: k141_46_72